# Other glycan degradation - Clostridium felsineum DSM 7320
KEGG pathway crw00511
Organism: Clostridium felsineum DSM 7320 (Prokaryotes > Bacteria > Clostridia > Clostridium)
Genes are placed on KEGG's reference pathway by orthology. The organism may not use every step.
Class: Metabolism > Glycan biosynthesis and metabolism

[Genes]
  cbgA (CROST_009190): Beta-galactosidase [K01190; EC 3.2.1.23]
  CROST_045400: hypothetical protein [K12373; EC 3.2.1.52]
  CROST_029540: hypothetical protein [K23989; EC 3.2.1.96]
  CROST_017680: hypothetical protein [K15923; EC 3.2.1.51]
